A KEGG organism pathway
Organism: Herbaspirillum huttiense (Prokaryotes > Bacteria > Betaproteobacteria > Herbaspirillum)
The steps and any description are KEGG's general ones. This genome's genes are matched to them by orthology.
Only part of this genome's gene assignments is listed here.

[Reaction sequence 1 (genes listed for only part of it)]
1. Sulfate => Adenylyl sulfate. ATP + Sulfate <=> Diphosphate + Adenylyl sulfate (R00529, EC 2.7.7.4). Catalysed by sulfate adenylyltransferase subunit 1: E2K99_15985; sulfate adenylyltransferase subunit 2: cysD (E2K99_15980).
2. Adenylyl sulfate => 3'-Phosphoadenylyl sulfate. Reaction R00509.
3. 3'-Phosphoadenylyl sulfate => Sulfite. Thioredoxin + 3'-Phosphoadenylyl sulfate <=> Thioredoxin disulfide + Sulfite + Adenosine 3',5'-bisphosphate (R02021, EC 1.8.4.8). Catalysed by phosphoadenosine phosphosulfate reductase: E2K99_15975.
4. Sulfite => Hydrogen sulfide. Hydrogen sulfide + 3 NADP+ + 3 H2O <=> Sulfite + 3 NADPH + 3 H+ (R00858, EC 1.8.1.2). Catalysed by sulfite reductase (NADPH) flavoprotein alpha-component: E2K99_05315, E2K99_08600; sulfite reductase (NADPH) hemoprotein beta-component: E2K99_15965.

[Further reactions]
  Thiosulfate => Tetrathionate. 2 Thiosulfate + 2 Ferricytochrome c <=> Tetrathionate + 2 Ferrocytochrome c (R00029, EC 1.8.2.2). Catalysed by thiosulfate dehydrogenase: E2K99_12765.

The pathway described above: Sulfur cycle - Herbaspirillum huttiense
KEGG pathway hhf01320
Class: Pathway map
